# Tyrosine metabolism - Taylorella equigenitalis ATCC 35865
KEGG pathway tea00350
Organism: Taylorella equigenitalis ATCC 35865 (Prokaryotes > Bacteria > Betaproteobacteria > Taylorella)
Genes are placed on KEGG's reference pathway by orthology. The organism may not use every step.
Class: Metabolism > Amino acid metabolism

[Reactions]
L-Tyrosine <=> 3-(4-Hydroxyphenyl)pyruvate. L-Tyrosine + 2-Oxoglutarate <=> 3-(4-Hydroxyphenyl)pyruvate + L-Glutamate (R00734, EC 2.6.1.57). Catalysed by aromatic-amino-acid transaminase: tyrB (KUI_0857).
3-Fumarylpyruvate => Pyruvate + Fumarate. 3-Fumarylpyruvate + H2O <=> Fumarate + Pyruvate (R01085, EC 3.7.1.20). Catalysed by fumarylpyruvate hydrolase: KUI_0220.
Succinate semialdehyde => Succinate. Succinate semialdehyde + NAD+ + H2O <=> Succinate + NADH + H+ (R00713, EC 1.2.1.16). Catalysed by succinate-semialdehyde dehydrogenase / glutarate-semialdehyde dehydrogenase: KUI_0836, gabD (KUI_0979).
Succinate semialdehyde => Succinate. Succinate semialdehyde + NADP+ + H2O <=> Succinate + NADPH + H+ (R00714, EC 1.2.1.16, 1.2.1.79). Catalysed by succinate-semialdehyde dehydrogenase / glutarate-semialdehyde dehydrogenase: KUI_0836, gabD.
